One subsystem of AGORA2 Enterococcus faecium E1613, a genome-scale metabolic model of Enterococcus faecium E1613, version 2.01: 5 reactions and 5 genes.

1. glutamate racemase, EC 5.1.1.3
   D-Glutamate <=> L-glutamate  (cytosol)
   Genes: 1138903.3.772.peg

2. L-Alanine Transaminase, EC 2.6.1.2
   2-Oxoglutarate + L-alanine <=> L-glutamate + Pyruvate  (cytosol)
   Genes: 1138903.3.652.peg

3. Glutamine Synthetase, EC 6.3.1.2
   ATP + L-glutamate + Ammonium => ADP + L-glutamine + proton + hydrogenphosphate  (cytosol)
   Genes: 1138903.3.1591_18.peg

4. glutaminase, EC 1.4.1.13, 1.4.7.1, 3.5.1.2, 3.5.1.38, 4.3.3.6, 6.3.4.2, 6.3.5.2, 6.3.5.4, 6.3.5.5
   L-glutamine + Water => L-glutamate + Ammonium  (cytosol)
   Genes: 1138903.3.951.peg

5. glutamate dehydrogenase (NADP), EC 1.4.1.4
   L-glutamate + Water + Nicotinamide adenine dinucleotide phosphate <=> 2-Oxoglutarate + proton + Nicotinamide adenine dinucleotide phosphate - reduced + Ammonium  (cytosol)
   Genes: 1138903.3.1243_8.peg

Genes: 1138903.3.652.peg, 1138903.3.1591_18.peg, 1138903.3.1243_8.peg, 1138903.3.951.peg, 1138903.3.772.peg

Subsystem: Glutamate metabolism